Biosynthesis of secondary metabolites - Streptococcus ilei I-G2 (part 1 of 2)
KEGG pathway sig01110
Organism: Streptococcus ilei I-G2 (Prokaryotes > Bacteria > Bacilli > Streptococcus)
Genes are placed on KEGG's reference pathway by orthology. The organism may not use every step.
Class: Pathway map

[Valine/isoleucine biosynthesis, pyruvate => valine / 2-oxobutanoate => isoleucine (module M00019, complete in this genome)]
1) Pyruvate <=> (S)-2-Acetolactate. (S)-2-Acetolactate + CO2 <=> 2 Pyruvate (R00226, EC 2.2.1.6). Catalysed by acetolactate synthase I/II/III large subunit: N596_09140; acetolactate synthase I/III small subunit: N596_09145.
2) (S)-2-Acetolactate <=> 3-Hydroxy-3-methyl-2-oxobutanoic acid (R05071, EC 1.1.1.86). Catalysed by ketol-acid reductoisomerase: N596_09150.
3) 3-Hydroxy-3-methyl-2-oxobutanoic acid <=> (R)-2,3-Dihydroxy-3-methylbutanoate. (R)-2,3-Dihydroxy-3-methylbutanoate + NADP+ <=> 3-Hydroxy-3-methyl-2-oxobutanoic acid + NADPH + H+ (R04440, EC 1.1.1.86). Catalysed by ketol-acid reductoisomerase: N596_09150.
Alternative to steps 2-3: (S)-2-Acetolactate => (R)-2,3-Dihydroxy-3-methylbutanoate. (R)-2,3-Dihydroxy-3-methylbutanoate + NADP+ <=> (S)-2-Acetolactate + NADPH + H+ (R04439, EC 1.1.1.86). Catalysed by ketol-acid reductoisomerase: N596_09150.
4) (R)-2,3-Dihydroxy-3-methylbutanoate <=> 3-Methyl-2-oxobutanoic acid. (R)-2,3-Dihydroxy-3-methylbutanoate <=> 3-Methyl-2-oxobutanoic acid + H2O (R04441, EC 4.2.1.9). Catalysed by dihydroxy-acid dehydratase: N596_07790.
5) 3-Methyl-2-oxobutanoic acid <=> L-Valine. L-Valine + 2-Oxoglutarate <=> 3-Methyl-2-oxobutanoic acid + L-Glutamate (R01214, EC 2.6.1.42). Catalysed by branched-chain amino acid aminotransferase: N596_02185.
6) New starting compound: 2-Oxobutanoate <=> (S)-2-Aceto-2-hydroxybutanoate. Pyruvate + 2-Oxobutanoate <=> (S)-2-Aceto-2-hydroxybutanoate + CO2 (R08648, EC 2.2.1.6). Catalysed by acetolactate synthase I/II/III large subunit: N596_09140; acetolactate synthase I/III small subunit: N596_09145.
7) (S)-2-Aceto-2-hydroxybutanoate <=> (R)-3-Hydroxy-3-methyl-2-oxopentanoate (R05069, EC 1.1.1.86). Catalysed by ketol-acid reductoisomerase: N596_09150.
8) (R)-3-Hydroxy-3-methyl-2-oxopentanoate <=> (R)-2,3-Dihydroxy-3-methylpentanoate. (R)-2,3-Dihydroxy-3-methylpentanoate + NADP+ <=> (R)-3-Hydroxy-3-methyl-2-oxopentanoate + NADPH + H+ (R05068, EC 1.1.1.86). Catalysed by ketol-acid reductoisomerase: N596_09150.
9) (R)-2,3-Dihydroxy-3-methylpentanoate <=> (S)-3-Methyl-2-oxopentanoic acid. (R)-2,3-Dihydroxy-3-methylpentanoate <=> (S)-3-Methyl-2-oxopentanoic acid + H2O (R05070, EC 4.2.1.9). Catalysed by dihydroxy-acid dehydratase: N596_07790.
10) (S)-3-Methyl-2-oxopentanoic acid <=> L-Isoleucine. L-Isoleucine + 2-Oxoglutarate <=> (S)-3-Methyl-2-oxopentanoic acid + L-Glutamate (R02199, EC 2.6.1.42). Catalysed by branched-chain amino acid aminotransferase: N596_02185.

[Tryptophan biosynthesis, chorismate => tryptophan (module M00023, complete in this genome)]
1) Chorismate <=> Anthranilate. Chorismate + Ammonia <=> Anthranilate + Pyruvate + H2O (R00985, EC 4.1.3.27). Catalysed by anthranilate synthase component I: N596_03975; anthranilate synthase component II: N596_03970. Alternatively: Chorismate + L-Glutamine <=> Anthranilate + Pyruvate + L-Glutamate (R00986, EC 4.1.3.27). Catalysed by anthranilate synthase component I: N596_03975; anthranilate synthase component II: N596_03970.
2) Anthranilate <=> N-(5-Phospho-D-ribosyl)anthranilate. N-(5-Phospho-D-ribosyl)anthranilate + Diphosphate <=> Anthranilate + 5-Phospho-alpha-D-ribose 1-diphosphate (R01073, EC 2.4.2.18). Catalysed by anthranilate phosphoribosyltransferase: N596_03965.
3) N-(5-Phospho-D-ribosyl)anthranilate <=> 1-(2-Carboxyphenylamino)-1-deoxy-D-ribulose 5-phosphate (R03509, EC 5.3.1.24). Catalysed by phosphoribosylanthranilate isomerase: N596_03955.
4) 1-(2-Carboxyphenylamino)-1-deoxy-D-ribulose 5-phosphate <=> Indoleglycerol phosphate. 1-(2-Carboxyphenylamino)-1-deoxy-D-ribulose 5-phosphate <=> Indoleglycerol phosphate + CO2 + H2O (R03508, EC 4.1.1.48). Catalysed by indole-3-glycerol phosphate synthase: N596_03960.
5) Indoleglycerol phosphate <=> L-Tryptophan. L-Serine + Indoleglycerol phosphate <=> L-Tryptophan + D-Glyceraldehyde 3-phosphate + H2O (R02722, EC 4.2.1.20). Catalysed by tryptophan synthase alpha chain: N596_03945; tryptophan synthase beta chain: N596_00225, N596_03950.

[Threonine biosynthesis, aspartate => homoserine => threonine (module M00018, complete in this genome)]
1) L-Aspartate <=> 4-Phospho-L-aspartate. ATP + L-Aspartate <=> ADP + 4-Phospho-L-aspartate (R00480, EC 2.7.2.4). Catalysed by aspartate kinase: N596_09305.
2) 4-Phospho-L-aspartate <=> L-Aspartate 4-semialdehyde. L-Aspartate 4-semialdehyde + Orthophosphate + NADP+ <=> 4-Phospho-L-aspartate + NADPH + H+ (R02291, EC 1.2.1.11). Catalysed by aspartate-semialdehyde dehydrogenase: N596_02350.
3) L-Aspartate 4-semialdehyde <=> L-Homoserine. L-Homoserine + NAD+ <=> L-Aspartate 4-semialdehyde + NADH + H+ (R01773, EC 1.1.1.3). Catalysed by homoserine dehydrogenase: N596_03830. Alternatively: L-Homoserine + NADP+ <=> L-Aspartate 4-semialdehyde + NADPH + H+ (R01775, EC 1.1.1.3). Catalysed by homoserine dehydrogenase: N596_03830.
4) L-Homoserine <=> O-Phospho-L-homoserine. ATP + L-Homoserine <=> ADP + O-Phospho-L-homoserine (R01771, EC 2.7.1.39). Catalysed by homoserine kinase: N596_03825.
5) O-Phospho-L-homoserine <=> L-Threonine. O-Phospho-L-homoserine + H2O <=> L-Threonine + Orthophosphate (R01466, EC 4.2.3.1). Catalysed by threonine synthase: N596_07875.

[Leucine biosynthesis, 2-oxoisovalerate => 2-oxoisocaproate (module M00432, complete in this genome)]
1) 3-Methyl-2-oxobutanoic acid + Acetyl-CoA <=> alpha-Isopropylmalate. alpha-Isopropylmalate + CoA <=> Acetyl-CoA + 3-Methyl-2-oxobutanoic acid + H2O (R01213, EC 2.3.3.13). Catalysed by 2-isopropylmalate synthase: N596_02100.
2) alpha-Isopropylmalate <=> (2R,3S)-3-Isopropylmalate. alpha-Isopropylmalate <=> 2-Isopropylmaleate + H2O (R03968, EC 4.2.1.33). Catalysed by 3-isopropylmalate/(R)-2-methylmalate dehydratase large subunit: N596_02115; 3-isopropylmalate/(R)-2-methylmalate dehydratase small subunit: N596_02120. Then: (2R,3S)-3-Isopropylmalate <=> 2-Isopropylmaleate + H2O (R04001, EC 4.2.1.33). Catalysed by 3-isopropylmalate/(R)-2-methylmalate dehydratase large subunit: N596_02115; 3-isopropylmalate/(R)-2-methylmalate dehydratase small subunit: N596_02120.
3) (2R,3S)-3-Isopropylmalate => 4-Methyl-2-oxopentanoate. (2R,3S)-3-Isopropylmalate + NAD+ <=> (2S)-2-Isopropyl-3-oxosuccinate + NADH + H+ (R04426, EC 1.1.1.85). Catalysed by 3-isopropylmalate dehydrogenase: N596_02105. Then: 4-Methyl-2-oxopentanoate + CO2 <=> (2S)-2-Isopropyl-3-oxosuccinate (R01652). Non-enzymatic.

[dTDP-L-Rha biosynthesis, Glc-1P => dTDP-L-Rha (module M00793, complete in this genome)]
1) D-Glucose 1-phosphate <=> dTDP-glucose. dTTP + D-Glucose 1-phosphate <=> Diphosphate + dTDP-glucose (R02328, EC 2.7.7.24). Catalysed by glucose-1-phosphate thymidylyltransferase: N596_01745.
2) dTDP-glucose <=> dTDP-4-oxo-6-deoxy-D-glucose. dTDP-glucose <=> dTDP-4-oxo-6-deoxy-D-glucose + H2O (R06513, EC 4.2.1.46). Catalysed by dTDP-glucose 4,6-dehydratase: N596_01755.
3) dTDP-4-oxo-6-deoxy-D-glucose <=> dTDP-4-dehydro-beta-L-rhamnose (R06514, EC 5.1.3.13). Catalysed by dTDP-4-dehydrorhamnose 3,5-epimerase: N596_01750.
4) dTDP-4-dehydro-beta-L-rhamnose <=> dTDP-L-rhamnose. dTDP-L-rhamnose + NADP+ <=> dTDP-4-dehydro-beta-L-rhamnose + NADPH + H+ (R02777, EC 1.1.1.133). Catalysed by dTDP-4-dehydrorhamnose reductase: N596_03755.

[C10-C20 isoprenoid biosynthesis, bacteria (module M00364, complete in this genome)]
1) Dimethylallyl diphosphate + Isopentenyl diphosphate <=> Geranyl diphosphate. Dimethylallyl diphosphate + Isopentenyl diphosphate <=> Diphosphate + Geranyl diphosphate (R01658, EC 2.5.1.1). Catalysed by geranylgeranyl diphosphate synthase, type II: N596_00405.
2) Geranyl diphosphate + Isopentenyl diphosphate <=> trans,trans-Farnesyl diphosphate. Geranyl diphosphate + Isopentenyl diphosphate <=> Diphosphate + trans,trans-Farnesyl diphosphate (R02003, EC 2.5.1.10). Catalysed by geranylgeranyl diphosphate synthase, type II: N596_00405.
3) trans,trans-Farnesyl diphosphate + Isopentenyl diphosphate <=> Geranylgeranyl diphosphate. trans,trans-Farnesyl diphosphate + Isopentenyl diphosphate <=> Diphosphate + Geranylgeranyl diphosphate (R02061, EC 2.5.1.29). Catalysed by geranylgeranyl diphosphate synthase, type II: N596_00405.

[Cysteine biosynthesis, serine => cysteine (module M00021, complete in this genome)]
1) L-Serine <=> O-Acetyl-L-serine. L-Serine + Acetyl-CoA <=> O-Acetyl-L-serine + CoA (R00586, EC 2.3.1.30). Catalysed by serine O-acetyltransferase: N596_05920.
2) O-Acetyl-L-serine + Hydrogen sulfide <=> L-Cysteine. O-Acetyl-L-serine + Hydrogen sulfide <=> L-Cysteine + Acetate (R00897, EC 2.5.1.47). Catalysed by cysteine synthase: N596_09700.

[Lysine biosynthesis, DAP aminotransferase pathway, aspartate => lysine (module M00527, partly present)]
1) L-Aspartate <=> 4-Phospho-L-aspartate. Reaction R00480 (N596_09305), as in step 1 of module M00018.
2) 4-Phospho-L-aspartate <=> L-Aspartate 4-semialdehyde. Reaction R02291 (N596_02350), as in step 2 of module M00018.
3) L-Aspartate 4-semialdehyde <=> (2S,4S)-4-Hydroxy-2,3,4,5-tetrahydrodipicolinate. L-Aspartate 4-semialdehyde + Pyruvate <=> (2S,4S)-4-Hydroxy-2,3,4,5-tetrahydrodipicolinate + H2O (R10147, EC 4.3.3.7). Catalysed by 4-hydroxy-tetrahydrodipicolinate synthase: N596_02355.
4) (2S,4S)-4-Hydroxy-2,3,4,5-tetrahydrodipicolinate <=> 2,3,4,5-Tetrahydrodipicolinate. 2,3,4,5-Tetrahydrodipicolinate + NAD+ + H2O <=> (2S,4S)-4-Hydroxy-2,3,4,5-tetrahydrodipicolinate + NADH + H+ (R04198, EC 1.17.1.8). Catalysed by 4-hydroxy-tetrahydrodipicolinate reductase: N596_02750. Alternatively: 2,3,4,5-Tetrahydrodipicolinate + NADP+ + H2O <=> (2S,4S)-4-Hydroxy-2,3,4,5-tetrahydrodipicolinate + NADPH + H+ (R04199, EC 1.17.1.8). Catalysed by 4-hydroxy-tetrahydrodipicolinate reductase: N596_02750.
5) 2,3,4,5-Tetrahydrodipicolinate <=> LL-2,6-Diaminoheptanedioate. Reaction R07613. No gene is listed for this step.
6) LL-2,6-Diaminoheptanedioate <=> meso-2,6-Diaminoheptanedioate. Reaction R02735. No gene is listed for this step.
7) meso-2,6-Diaminoheptanedioate <=> L-Lysine. meso-2,6-Diaminoheptanedioate <=> L-Lysine + CO2 (R00451, EC 4.1.1.20). Catalysed by diaminopimelate decarboxylase: N596_05000.

[Shikimate pathway, phosphoenolpyruvate + erythrose-4P => chorismate (module M00022, partly present)]
1) Phosphoenolpyruvate + D-Erythrose 4-phosphate <=> 2-Dehydro-3-deoxy-D-arabino-heptonate 7-phosphate. Phosphoenolpyruvate + D-Erythrose 4-phosphate + H2O <=> 2-Dehydro-3-deoxy-D-arabino-heptonate 7-phosphate + Orthophosphate (R01826, EC 2.5.1.54). Catalysed by 3-deoxy-7-phosphoheptulonate synthase: N596_05385.
2) 2-Dehydro-3-deoxy-D-arabino-heptonate 7-phosphate <=> 3-Dehydroquinate. 2-Dehydro-3-deoxy-D-arabino-heptonate 7-phosphate <=> 3-Dehydroquinate + Orthophosphate (R03083, EC 4.2.3.4). Catalysed by 3-dehydroquinate synthase: N596_03555.
3) 3-Dehydroquinate <=> 3-Dehydroshikimate. 3-Dehydroquinate <=> 3-Dehydroshikimate + H2O (R03084, EC 4.2.1.10). Catalysed by 3-dehydroquinate dehydratase I: aroD (N596_03565).
4) 3-Dehydroshikimate <=> Shikimate. Reaction R02413. No gene is listed for this step.
5) Shikimate <=> Shikimate 3-phosphate. ATP + Shikimate <=> ADP + Shikimate 3-phosphate (R02412, EC 2.7.1.71). Catalysed by shikimate kinase: N596_03530.
6) Shikimate 3-phosphate <=> 5-O-(1-Carboxyvinyl)-3-phosphoshikimate. Phosphoenolpyruvate + Shikimate 3-phosphate <=> Orthophosphate + 5-O-(1-Carboxyvinyl)-3-phosphoshikimate (R03460, EC 2.5.1.19). Catalysed by 3-phosphoshikimate 1-carboxyvinyltransferase: N596_03535.
7) 5-O-(1-Carboxyvinyl)-3-phosphoshikimate <=> Chorismate. 5-O-(1-Carboxyvinyl)-3-phosphoshikimate <=> Chorismate + Orthophosphate (R01714, EC 4.2.3.5). Catalysed by chorismate synthase: N596_03550.

[C5 isoprenoid biosynthesis, mevalonate pathway (module M00095, partly present)]
1) Acetyl-CoA <=> Acetoacetyl-CoA. Reaction R00238. No gene is listed for this step.
2) Acetoacetyl-CoA + Acetyl-CoA <=> (S)-3-Hydroxy-3-methylglutaryl-CoA. (S)-3-Hydroxy-3-methylglutaryl-CoA + CoA <=> Acetyl-CoA + H2O + Acetoacetyl-CoA (R01978, EC 2.3.3.10). Catalysed by hydroxymethylglutaryl-CoA synthase: N596_06060.
3) (S)-3-Hydroxy-3-methylglutaryl-CoA <=> (R)-Mevalonate. Reaction R02082. No gene is listed for this step.
4) (R)-Mevalonate <=> (R)-5-Phosphomevalonate. ATP + (R)-Mevalonate <=> ADP + (R)-5-Phosphomevalonate (R02245, EC 2.7.1.36). Catalysed by mevalonate kinase: N596_06085.
5) (R)-5-Phosphomevalonate <=> (R)-5-Diphosphomevalonate. ATP + (R)-5-Phosphomevalonate <=> ADP + (R)-5-Diphosphomevalonate (R03245, EC 2.7.4.2). Catalysed by phosphomevalonate kinase: N596_06075.
6) (R)-5-Diphosphomevalonate <=> Isopentenyl diphosphate. ATP + (R)-5-Diphosphomevalonate <=> ADP + Orthophosphate + Isopentenyl diphosphate + CO2 (R01121, EC 4.1.1.33). Catalysed by diphosphomevalonate decarboxylase: N596_06080.
7) Isopentenyl diphosphate <=> Dimethylallyl diphosphate (R01123, EC 5.3.3.2). Catalysed by isopentenyl-diphosphate Delta-isomerase: N596_06070.

[Trehalose biosynthesis, D-glucose-1P => trehalose (module M00565, partly present)]
1) D-Glucose 1-phosphate <=> ADP-glucose. ATP + D-Glucose 1-phosphate <=> Diphosphate + ADP-glucose (R00948, EC 2.7.7.27). Catalysed by glucose-1-phosphate adenylyltransferase: glgC (N596_01055), N596_01060.
2) ADP-glucose <=> Amylose. ADP-glucose + Amylose <=> ADP + Amylose (R02421, EC 2.4.1.21). Catalysed by starch synthase: N596_01065.
3) Amylose <=> Starch (R02110, EC 2.4.1.18). Catalysed by 1,4-alpha-glucan branching enzyme: N596_01050.
4) Starch <=> Maltodextrin. Reaction R11261. No gene is listed for this step.
5) Maltodextrin <=> 1-alpha-D-[(1->4)-alpha-D-Glucosyl](n-1)-alpha-D-glucopyranoside. Reaction R01824. No gene is listed for this step.
6) 1-alpha-D-[(1->4)-alpha-D-Glucosyl](n-1)-alpha-D-glucopyranoside <=> alpha,alpha-Trehalose. Reaction R11256. No gene is listed for this step.

[Ornithine-ammonia cycle (module M00978, partly present)]
1) Ammonia <=> L-Glutamine. ATP + L-Glutamate + Ammonia <=> ADP + Orthophosphate + L-Glutamine (R00253, EC 6.3.1.2). Catalysed by glutamine synthetase: N596_06195.
2) L-Glutamine <=> Carbamoyl phosphate. 2 ATP + L-Glutamine + HCO3- + H2O <=> 2 ADP + Orthophosphate + L-Glutamate + Carbamoyl phosphate (R00575, EC 6.3.5.5). Catalysed by carbamoyl-phosphate synthase large subunit: N596_02850; carbamoyl-phosphate synthase small subunit: N596_02855.
3) Carbamoyl phosphate <=> L-Citrulline. Carbamoyl phosphate + L-Ornithine <=> Orthophosphate + L-Citrulline (R01398, EC 2.1.3.3). Catalysed by ornithine carbamoyltransferase: N596_00920.
4) L-Citrulline <=> N-(L-Arginino)succinate. Reaction R01954. No gene is listed for this step.
5) N-(L-Arginino)succinate <=> L-Arginine. Reaction R01086. No gene is listed for this step.
6) L-Arginine <=> CO2 + Ammonia. Reaction R13308. No gene is listed for this step.

[Phenylalanine biosynthesis, chorismate => phenylpyruvate => phenylalanine (module M00024, partly present)]
1) Chorismate <=> Prephenate (R01715, EC 5.4.99.5). Catalysed by chorismate mutase: N596_01940.
2) Prephenate <=> Phenylpyruvate. Prephenate <=> Phenylpyruvate + H2O + CO2 (R01373, EC 4.2.1.51). Catalysed by prephenate dehydratase: N596_03525.
3) Phenylpyruvate <=> L-Phenylalanine. Reaction R00694. No gene is listed for this step.

[Further reactions]
(S)-3-Hydroxy-3-methylglutaryl-CoA <=> (R)-Mevalonate. (R)-Mevalonate + CoA + 2 NAD+ <=> (S)-3-Hydroxy-3-methylglutaryl-CoA + 2 NADH + 2 H+ (R02081, EC 1.1.1.88). Catalysed by hydroxymethylglutaryl-CoA reductase: N596_06065.
Uroporphyrinogen III <=> Coproporphyrinogen III. Uroporphyrinogen III <=> Coproporphyrinogen III + 4 CO2 (R03197, EC 4.1.1.37). Catalysed by uroporphyrinogen decarboxylase: N596_08835.
Protoporphyrin <=> Heme. Protoporphyrin + Fe2+ <=> Heme + 2 H+ (R00310, EC 4.98.1.1). Catalysed by protoporphyrin/coproporphyrin ferrochelatase: N596_01595.
2-Phosphoglycolate <=> Glycolate. 2-Phosphoglycolate + H2O <=> Glycolate + Orthophosphate (R01334, EC 3.1.3.18). Catalysed by phosphoglycolate phosphatase: N596_07115.
Glycine <=> L-Serine. 5,10-Methylenetetrahydrofolate + Glycine + H2O <=> Tetrahydrofolate + L-Serine (R00945, EC 2.1.2.1). Catalysed by glycine hydroxymethyltransferase: N596_02510, N596_03345.
Glycine <=> Ammonia. Glycine + Tetrahydrofolate + NAD+ <=> 5,10-Methylenetetrahydrofolate + Ammonia + CO2 + NADH + H+ (R01221, EC 1.4.1.27). Catalysed by dihydrolipoyl dehydrogenase: N596_02435.
5-Amino-6-(5'-phospho-D-ribitylamino)uracil <=> 5-Amino-6-(1-D-ribitylamino)uracil. 5-Amino-6-(5'-phospho-D-ribitylamino)uracil + H2O <=> 5-Amino-6-(1-D-ribitylamino)uracil + Orthophosphate (R07280, EC 3.1.3.104). Catalysed by 5-amino-6-(5-phospho-D-ribitylamino)uracil phosphatase: N596_09400.
Riboflavin <=> FMN. ATP + Riboflavin <=> ADP + FMN (R00549, EC 2.7.1.26). Catalysed by riboflavin kinase / FMN adenylyltransferase: N596_01360.
FMN <=> FAD. ATP + FMN <=> Diphosphate + FAD (R00161, EC 2.7.7.2). Catalysed by riboflavin kinase / FMN adenylyltransferase: N596_01360.
D-Fructose 6-phosphate <=> D-Mannose 6-phosphate. D-Mannose 6-phosphate <=> D-Fructose 6-phosphate (R00772, EC 5.3.1.8). Catalysed by mannose-6-phosphate isomerase: N596_05395.
Anthraniloyl-CoA <=> 2-Methylquinolin-4-ol. Anthraniloyl-CoA + 2 Malonyl-CoA <=> 2-Methylquinolin-4-ol + 3 CO2 + 3 CoA (R12049, EC 2.3.1.-). Catalysed by acyl carrier protein: N596_07465, N596_09325.
Indoleglycerol phosphate <=> Indole. Indoleglycerol phosphate <=> Indole + D-Glyceraldehyde 3-phosphate (R02340, EC 4.2.1.20). Catalysed by tryptophan synthase alpha chain: N596_03945; tryptophan synthase beta chain: N596_00225, N596_03950.
L-Methionine <=> S-Adenosyl-L-methionine. Orthophosphate + Diphosphate + S-Adenosyl-L-methionine <=> ATP + L-Methionine + H2O (R00177, EC 2.5.1.6). Catalysed by S-adenosylmethionine synthetase: N596_03655.
L-Arogenate <=> L-Phenylalanine. L-Arogenate <=> L-Phenylalanine + H2O + CO2 (R00691, EC 4.2.1.51). Catalysed by prephenate dehydratase: N596_03525.
L-Glutamate + L-Cysteine => gamma-L-Glutamyl-L-cysteine. ATP + L-Glutamate + L-Cysteine <=> ADP + Orthophosphate + gamma-L-Glutamyl-L-cysteine (R00894, EC 6.3.2.2). Catalysed by glutamate---cysteine ligase: N596_09060.
trans,trans-Farnesyl diphosphate <=> di-trans,poly-cis-Undecaprenyl diphosphate. trans,trans-Farnesyl diphosphate + 8 Isopentenyl diphosphate <=> di-trans,poly-cis-Undecaprenyl diphosphate + 8 Diphosphate (R06447, EC 2.5.1.31). Catalysed by undecaprenyl diphosphate synthase: N596_08885.
Acyl-carrier protein + Malonyl-CoA <=> Malonyl-[acyl-carrier protein]. Malonyl-CoA + Acyl-carrier protein <=> CoA + Malonyl-[acyl-carrier protein] (R01626, EC 2.3.1.39). Catalysed by [acyl-carrier-protein] S-malonyltransferase: N596_09335.
Acetyl-CoA <=> Malonyl-CoA. ATP + Acetyl-CoA + HCO3- <=> ADP + Orthophosphate + Malonyl-CoA (R00742, EC 6.4.1.2). Catalysed by acetyl-CoA carboxylase, biotin carboxylase subunit: N596_09360; acetyl-CoA carboxylase carboxyl transferase subunit alpha: N596_09370; acetyl-CoA carboxylase carboxyl transferase subunit beta: N596_09365; acetyl-CoA carboxylase biotin carboxyl carrier protein: N596_09350.
Malonyl-CoA <=> Dodecanoyl-[acyl-carrier protein]. Malonyl-CoA + Acetyl-CoA <=> Dodecanoyl-[acyl-carrier protein] (R11671). Catalysed by 3-oxoacyl-[acyl-carrier protein] reductase: fabG (N596_00555), N596_09340; [acyl-carrier-protein] S-malonyltransferase: N596_09335.
Pyruvate <=> Phosphoenolpyruvate. ATP + Pyruvate <=> ADP + Phosphoenolpyruvate (R00200, EC 2.7.1.40). Catalysed by pyruvate kinase: N596_01315.
Pyruvate <=> Acetyl-CoA. Pyruvate + CoA + NAD+ <=> Acetyl-CoA + CO2 + NADH + H+ (R00209, EC 1.2.1.104). Catalysed by pyruvate dehydrogenase E1 component subunit alpha: N596_02420; pyruvate dehydrogenase E1 component subunit beta: N596_02425; dihydrolipoyl dehydrogenase: N596_02435; pyruvate dehydrogenase E2 component (dihydrolipoyllysine-residue acetyltransferase): N596_02430.
Dimethylallyl diphosphate <=> tRNA containing 6-isopentenyladenosine. Dimethylallyl diphosphate + tRNA adenine <=> Diphosphate + tRNA containing 6-isopentenyladenosine (R01122, EC 2.5.1.75). Catalysed by tRNA dimethylallyltransferase: N596_01660.
Menaquinone <=> Menaquinol. Menaquinone + H+ + NADH <=> Menaquinol + NAD+ (R02964, EC 1.6.5.2). Catalysed by NAD(P)H dehydrogenase (quinone): N596_02930.
Phylloquinol <=> Phylloquinone. Phylloquinone + NADH + H+ <=> Phylloquinol + NAD+ (R03816, EC 1.6.5.2). Catalysed by NAD(P)H dehydrogenase (quinone): N596_02930.
